Cell Wall/Membrane/Envelope Metabolism in an organism or community that the file does not name
Subsystem of SRR9275004.asm1 (Gibbons-Lab/2021_microbiome_course_data), a genome-scale metabolic model of an organism or community that the file does not name. It holds 3 reactions and 2 genes.
The model file names no subsystems; reactions are grouped by the subsystem or pathway that their identifiers have in BiGG, VMH, KEGG or MetaCyc, so a group may be only a fragment of its pathway.

- N-Acetyl-D-glucosamine 1-phosphate + UTP + H+ => Diphosphate + UDP-N-acetyl-D-glucosamine in the cytosol. UDP-N-acetylglucosamine diphosphorylase, encoded by k141_28_11.
- Phosphoenolpyruvate + UDP-N-acetyl-D-glucosamine => Phosphate + UDP-N-acetyl-3-O-(1-carboxyvinyl)-D-glucosamine in the cytosol. UDP-N-acetylglucosamine 1-carboxyvinyltransferase, encoded by k141_64_21.
- Undecaprenyl-diphospho-N-acetylmuramoyl-L-alanyl-gamma-D-glutamyl-L-lysyl-D-alanyl-D-alanine + UDP-N-acetyl-D-glucosamine <=> Undecaprenyl-diphospho-N-acetylmuramoyl-(N-acetylglucosamine)-L-alanyl-gamma-D-glutamyl-L-lysyl-D-alanyl-D-alanine + UDP + H+ in the cytosol. UDP-N-acetylglucosamine-N-acetylmuramyl-(pentapeptide)pyrophosphoryl-undecaprenol N-acetylglucosamine transferase, no gene assigned.